Transport, Outer Membrane in Lactobacillus panis DSM 6035
Subsystem of EMBL GEMs Lactobacillus panis DSM 6035, a genome-scale metabolic model of Lactobacillus panis DSM 6035. It holds 4 reactions.
The model file names no subsystems; reactions are grouped by the subsystem or pathway that their identifiers have in BiGG, VMH, KEGG or MetaCyc, so a group may be only a fragment of its pathway.

reaction | equation | compartment | EC | gene rule | PMID
13PPDtex: 1,3-propanediol transporter via diffusion (extracellular to periplasm) | 1,3-Propanediol [extracellular space] <-> 1,3-Propanediol [periplasm] | several | - | - | -
ASO4tex: Arsenate transporter (extracellular to periplasm) | Arsenate [extracellular space] <-> Arsenate [periplasm] | several | - | - | -
CATECHOLtex: Catechol transport via diffusion  extracellular to periplasm | Catechol [extracellular space] <-> Catechol [periplasm] | several | - | - | -
HPAtex: 4-hydroxyphenylacetate transport via diffusion (extracellular to periplasm) | 4-Hydroxyphenylacetate [extracellular space] <-> 4-Hydroxyphenylacetate [periplasm] | several | - | - | -